AGORA2 Escherichia coli KTE146: genome-scale metabolic model of Escherichia coli KTE146 (version 2.01)
AGORA2 reconstructs the metabolism of human-associated microbes: drafts from KBase/ModelSEED refined with the DEMETER pipeline (Heinken et al. 2023, PMID 36658342).

The model has 3613 reactions, 3146 metabolites and 1423 genes. Metabolites by compartment: cytosol 2022, extracellular space 562, periplasm 562.

Subsystems (reactions, genes):
- Transport, periplasmatic: 1150, 0
- Exchange/demand reaction: 583, 115
- Glycerophospholipid metabolism: 206, 76
- Drug metabolism: 185, 4
- Fatty acid synthesis: 132, 16
- Nucleotide interconversion: 87, 76
- Arginine and proline metabolism: 44, 64
- Cell wall biosynthesis: 40, 39
- Reactions with no subsystem: 39, 18
- Glycolysis/gluconeogenesis: 38, 67
- Xenobiotics metabolism: 38, 46
- Valine, leucine, and isoleucine metabolism: 32, 36
- Phenylalanine metabolism: 32, 36
- Pyruvate metabolism: 32, 66
- Pentose phosphate pathway: 31, 43
- Lipopolysaccharide biosynthesis: 30, 31
- Methionine and cysteine metabolism: 29, 41
- Folate metabolism: 29, 32
- Fructose and mannose metabolism: 29, 54
- Pentose and glucuronate interconversions: 28, 47
- Ubiquinone and other terpenoid-quinone biosynthesis: 28, 17
- Starch and sucrose metabolism: 27, 32
- Citric acid cycle: 26, 40
- Flavonoid, isoflavonoid, and polyphenol metabolism: 23, 21
- Pyrimidine synthesis: 23, 21
- Vitamin B12 metabolism: 22, 18
- Glycine, serine, alanine, and threonine metabolism: 22, 40
- Lysine metabolism: 21, 24
- Fatty acid oxidation: 21, 28
- Glyoxylate and dicarboxylate metabolism: 20, 41
- NAD metabolism: 20, 29
- Terpenoid backbone biosynthesis: 20, 16
- Propanoate metabolism: 19, 39
- Biotin metabolism: 19, 13
- Tryptophan metabolism: 18, 28
- Aminosugar metabolism: 18, 32
- Peptide metabolism: 18, 10
- Pyrimidine catabolism: 17, 21
- Tyrosine metabolism: 17, 30
- Purine catabolism: 17, 24
- Miscellaneous: 16, 31
- Vitamin B2 metabolism: 16, 21
- Histidine metabolism: 16, 18
- Vitamin B6 metabolism: 15, 19
- Thiamine metabolism: 15, 21
- Galactose metabolism: 15, 24
- CoA synthesis: 13, 12
- Glutamate metabolism: 13, 24
- Sulfur metabolism: 13, 20
- Purine synthesis: 13, 14
- Sphingolipid metabolism: 13, 8
- Alanine and aspartate metabolism: 13, 21
- Glutathione metabolism: 12, 23
- Urea cycle: 9, 17
- Heme synthesis: 9, 12
- Inositol phosphate metabolism: 9, 9
- Ascorbate and aldarate metabolism: 8, 14
- Butanoate metabolism: 8, 9
- Beta-alanine metabolism: 8, 18
- N-glycan degradation: 8, 8
- Nitrogen metabolism: 7, 6
- Aminobenzoate degradation: 6, 7
- Bile acid metabolism: 6, 2
- Plant polysaccharide degradation: 6, 5
- Nucleotide sugar metabolism: 6, 15
- Others: 6, 8
- Methane metabolism: 5, 6
- Cholesterol metabolism: 5, 5
- O-glycan degradation: 5, 2
- Unassigned: 5, 7
- Nucleotide salvage pathway: 4, 7
- Phenylpropanoid biosynthesis: 4, 2
- Squalene and cholesterol synthesis: 4, 7
- Geraniol degradation: 4, 9
- Vitamin A metabolism: 4, 12
- Zeatin biosynthesis: 3, 3
- Fluorobenzoate degradation: 3, 1
- Benzoate degradation: 3, 2
- Tetrahydrobiopterin metabolism: 3, 2
- Primary amine metabolism: 3, 4
- Fatty acid biosynthesis: 3, 2
- Taurine and hypotaurine metabolism: 3, 7
- ROS detoxification: 3, 8
- Toluene degradation: 2, 3
- Atrazine degradation: 2, 2
- Oxidative phosphorylation: 2, 3
- Steroid metabolism: 2, 4
- Biosynthesis of siderophore group nonribosomal peptides: 2, 2
- Diterpenoid biosynthesis: 2, 1
- tRNA Charging: 2, 3
- Bile acid synthesis: 2, 10
- Histone phosphorylation: 2, 5
- Limonene and pinene degradation: 2, 3
- Naphthalene degradation: 2, 4
- CoA catabolism: 2, 3
- Isoquinoline alkaloid biosynthesis: 2, 2
- Carbon fixation pathways in prokaryotes: 1, 4
- Glycine, serine and threonine metabolism: 1, 1
- Transport, extracellular: 1, 0
- C5-branched dibasic acid metabolism: 1, 1
- Nicotine degradation: 1, 1
- Heparan sulfate degradation: 1, 1
- Inorganic ion metabolism: 1, 1
- Glycosphingolipid metabolism: 1, 2
- Arachidonic acid metabolism: 1, 2
- D-Arginine and D-ornithine metabolism: 1, 2
- Cyanoamino acid metabolism: 1, 3
- Lipoate metabolism: 1, 2
- Carbon fixation in photosynthetic organisms: 1, 1
- Selenoamino acid metabolism: 1, 2